# One carbon pool by folate - Corynebacterium diphtheriae CDCE 8392
KEGG pathway cdd00670
Organism: Corynebacterium diphtheriae CDCE 8392 (Prokaryotes > Bacteria > Actinomycetota > Corynebacterium)
Genes are placed on KEGG's reference pathway by orthology. The organism may not use every step.
Class: Metabolism > Metabolism of cofactors and vitamins

## C1-unit interconversion, prokaryotes (module M00140, complete in this genome)
Step 1: Tetrahydrofolate <=> 5,10-Methylenetetrahydrofolate. 5,10-Methylenetetrahydrofolate + Glycine + H2O <=> Tetrahydrofolate + L-Serine (R00945, EC 2.1.2.1). Catalysed by glycine hydroxymethyltransferase: glyA (CDCE8392_0839).
Step 2: 5,10-Methylenetetrahydrofolate <=> 5,10-Methenyltetrahydrofolate. 5,10-Methylenetetrahydrofolate + NADP+ <=> 5,10-Methenyltetrahydrofolate + NADPH (R01220, EC 1.5.1.5). Catalysed by methylenetetrahydrofolate dehydrogenase (NADP+) / methenyltetrahydrofolate cyclohydrolase: folD (CDCE8392_0566).
Step 3: 5,10-Methenyltetrahydrofolate <=> 10-Formyltetrahydrofolate. 5,10-Methenyltetrahydrofolate + H2O <=> 10-Formyltetrahydrofolate + H+ (R01655, EC 3.5.4.9). Catalysed by methylenetetrahydrofolate dehydrogenase (NADP+) / methenyltetrahydrofolate cyclohydrolase: folD.
Step 4: 10-Formyltetrahydrofolate <=> Tetrahydrofolate. Tetrahydrofolate + Formate + ATP <=> ADP + Orthophosphate + 10-Formyltetrahydrofolate (R00943, EC 6.3.4.3). Catalysed by formate--tetrahydrofolate ligase: fhs (CDCE8392_1153).

## Betaine biosynthesis, choline => betaine (module M00555, complete in this genome)
Step 1: Choline => Betaine aldehyde. Choline + Acceptor <=> Betaine aldehyde + Reduced acceptor (R01025, EC 1.1.99.1). Catalysed by choline dehydrogenase: betA (CDCE8392_2106).
Step 2: Betaine aldehyde => Betaine. Betaine aldehyde + NAD+ + H2O <=> Betaine + NADH + 2 H+ (R02565, EC 1.2.1.8). Catalysed by betaine-aldehyde dehydrogenase: gbsA (CDCE8392_2104). Alternatively: Betaine aldehyde + NADP+ + H2O <=> Betaine + NADPH + 2 H+ (R02566, EC 1.2.1.8). Catalysed by betaine-aldehyde dehydrogenase: gbsA.

## Methionine degradation (module M00035, partly present)
Step 1: L-Methionine => S-Adenosyl-L-methionine. Orthophosphate + Diphosphate + S-Adenosyl-L-methionine <=> ATP + L-Methionine + H2O (R00177, EC 2.5.1.6). Catalysed by S-adenosylmethionine synthetase: metK (CDCE8392_1228).
Step 2: S-Adenosyl-L-methionine => S-Adenosyl-L-homocysteine. Reaction R04858. No gene is listed for this step.
Step 3: S-Adenosyl-L-homocysteine => L-Homocysteine. S-Adenosyl-L-homocysteine + H2O <=> Adenosine + L-Homocysteine (R00192, EC 3.13.2.1). Catalysed by adenosylhomocysteinase: sahH (CDCE8392_0640).
Step 4: L-Serine + L-Homocysteine => L-Cystathionine. Reaction R01290. No gene is listed for this step.

## Further reactions
- 5-Methyltetrahydrofolate <=> Tetrahydrofolate. 5-Methyltetrahydrofolate + L-Homocysteine <=> Tetrahydrofolate + L-Methionine (R00946, EC 2.1.1.13). Catalysed by 5-methyltetrahydrofolate--homocysteine methyltransferase: metH (CDCE8392_1160).
- 5,10-Methylenetetrahydrofolate <=> Dihydrofolate. dUMP + 5,10-Methylenetetrahydrofolate <=> Dihydrofolate + dTMP (R02101, EC 2.1.1.45). Catalysed by thymidylate synthase: thyA (CDCE8392_0737).
- Dihydrofolate <=> Tetrahydrofolate. Tetrahydrofolate + NAD+ <=> Dihydrofolate + NADH + H+ (R00936, EC 1.5.1.3). Catalysed by dihydrofolate reductase: CDCE8392_0736.
- Dihydrofolate <=> Tetrahydrofolate. Tetrahydrofolate + NADP+ <=> Dihydrofolate + NADPH + H+ (R00939, EC 1.5.1.3). Catalysed by dihydrofolate reductase: CDCE8392_0736.
- 5,10-Methylenetetrahydrofolate <=> Tetrahydrofolate. 5,10-Methylenetetrahydrofolate + dUMP + NADPH + H+ <=> Tetrahydrofolate + dTMP + NADP+ (R06613, EC 2.1.1.148). Catalysed by thymidylate synthase (FAD): thyX2 (CDCE8392_1384).
- 5,10-Methylenetetrahydrofolate => 5-Methyltetrahydrofolate. 5-Methyltetrahydrofolate + NAD+ <=> 5,10-Methylenetetrahydrofolate + NADH + H+ (R07168, EC 1.5.1.54). Catalysed by methylenetetrahydrofolate reductase (NADH): metF (CDCE8392_1518).
- Folinic acid => 5,10-Methenyltetrahydrofolate. ATP + Folinic acid + H+ <=> ADP + Orthophosphate + 5,10-Methenyltetrahydrofolate (R02301, EC 6.3.3.2). Catalysed by 5-formyltetrahydrofolate cyclo-ligase: CDCE8392_0773.
- 5,10-Methenyltetrahydrofolate => Tetrahydrofolate. 5'-Phosphoribosylglycinamide + 5,10-Methenyltetrahydrofolate + H2O <=> 5'-Phosphoribosyl-N-formylglycinamide + Tetrahydrofolate (R04326, EC 2.1.2.2). Catalysed by phosphoribosylglycinamide formyltransferase 1: purN (CDCE8392_0750).
- 10-Formyltetrahydrofolate <=> Tetrahydrofolate. 10-Formyltetrahydrofolate + 5'-Phosphoribosylglycinamide <=> Tetrahydrofolate + 5'-Phosphoribosyl-N-formylglycinamide (R04325, EC 2.1.2.2). Catalysed by phosphoribosylglycinamide formyltransferase 1: purN.
- 10-Formyltetrahydrofolate <=> Tetrahydrofolate. 10-Formyltetrahydrofolate + 1-(5'-Phosphoribosyl)-5-amino-4-imidazolecarboxamide <=> Tetrahydrofolate + 1-(5'-Phosphoribosyl)-5-formamido-4-imidazolecarboxamide (R04560, EC 2.1.2.3). Catalysed by phosphoribosylaminoimidazolecarboxamide formyltransferase / IMP cyclohydrolase: purH (CDCE8392_0751).
- Folate => Tetrahydrofolate. Tetrahydrofolate + 2 NAD+ <=> Folate + 2 NADH + 2 H+ (R00937, EC 1.5.1.3). Catalysed by dihydrofolate reductase: CDCE8392_0736.
- Folate => Tetrahydrofolate. Tetrahydrofolate + 2 NADP+ <=> Folate + 2 NADPH + 2 H+ (R00940, EC 1.5.1.3). Catalysed by dihydrofolate reductase: CDCE8392_0736.
- Folate <=> Dihydrofolate. Dihydrofolate + NAD+ <=> Folate + NADH + H+ (R02235, EC 1.5.1.3). Catalysed by dihydrofolate reductase: CDCE8392_0736.
- Folate <=> Dihydrofolate. Dihydrofolate + NADP+ <=> Folate + NADPH + H+ (R02236, EC 1.5.1.3). Catalysed by dihydrofolate reductase: CDCE8392_0736.

## Other genes on the map
- lpd (CDCE8392_0318): dihydrolipoamide dehydrogenase [K00382; EC 1.8.1.4]

## Modules complete in this genome
- C1-unit interconversion, prokaryotes (M00140)
- Betaine biosynthesis, choline => betaine (M00555)
